P1_F1 (Mvgnu/glyclact): Nucleotide Salvage Pathway
Organism: an organism or community that the file does not name
139 reactions and 111 genes.
The model file names no subsystems; reactions are grouped by the subsystem or pathway that their identifiers have in BiGG, VMH, KEGG or MetaCyc, so a group may be only a fragment of its pathway.

reaction | equation | compartment | EC | gene rule | PMID
2',3'-cyclic-nucleotide phosphodiesterase (UMP) (periplasm) | 2',3'-Cyclic UMP + H2O => 3 UMP + H+ | periplasm | 3.1.4.16 | AFOLCCFP_02809 | -
3'-nucleotidase (UMP) (periplasm) | 3 UMP + H2O => Phosphate + Uridine | periplasm | 3.1.3.6 | AFOLCCFP_02809 or AFOLCCFP_04174 | -
2',3'-cyclic-nucleotide phosphodiesterase (CMP) (periplasm) | 2',3'-Cyclic CMP + H2O => 3 CMP + H+ | periplasm | 3.1.4.16 | AFOLCCFP_02809 | -
3'-nucleotidase (CMP) (periplasm) | 3 CMP + H2O => Cytidine + Phosphate | periplasm | 3.1.3.6 | AFOLCCFP_02809 or AFOLCCFP_04174 or AFOLCCFP_04741 | -
2',3'-cyclic-nucleotide phosphodiesterase (AMP) (periplasm) | 2',3'-Cyclic AMP + H2O => 3 AMP + H+ | periplasm | 3.1.4.16 | AFOLCCFP_02809 | -
3'-nucleotidase (AMP) (periplasm) | 3 AMP + H2O => Adenosine + Phosphate | periplasm | 3.1.3.6 | AFOLCCFP_02809 or AFOLCCFP_04174 or AFOLCCFP_04741 | -
2',3'-cyclic-nucleotide phosphodiesterase (GMP) (periplasm) | 2',3'-Cyclic GMP + H2O => Guanosine 3 phosphate + H+ | periplasm | 3.1.4.16 | AFOLCCFP_02809 | -
3'-nucleotidase (GMP) (periplasm) | Guanosine 3 phosphate + H2O => Guanosine + Phosphate | periplasm | 3.1.3.6 | AFOLCCFP_02809 or AFOLCCFP_04174 | -
Adenylate kinase | AMP + ATP <=> 2 ADP | cytosol | 2.7.4.3 | AFOLCCFP_03835 | -
Adentylate kinase (GTP) | AMP + GTP <=> ADP + GDP | cytosol | 2.7.4.10, 2.7.4.4 | AFOLCCFP_03835 | -
Adenylate cyclase | ATP => CAMP + Diphosphate | cytosol | 4.6.1.1 | AFOLCCFP_00836 or AFOLCCFP_01717 or AFOLCCFP_02402 | -
3',5'-cyclic-nucleotide phosphodiesterase | CAMP + H2O => AMP + H+ | cytosol | 3.1.4.17, 3.1.4.53 | AFOLCCFP_01410 or AFOLCCFP_02881 or AFOLCCFP_04292 | -
ADPribose diphosphatase | ADPribose + H2O => AMP + 2 H+ + Alpha-D-Ribose 5-phosphate | cytosol | 3.6.1.13 | AFOLCCFP_00075 or AFOLCCFP_01408 | -
AMP nucleosidase | AMP + H2O => Adenine + Alpha-D-Ribose 5-phosphate | cytosol | 3.2.2.4 | AFOLCCFP_01776 | -
Adenine phosphoribosyltransferase | Adenine + 5-Phospho-alpha-D-ribose 1-diphosphate => AMP + Diphosphate | cytosol | 2.4.2.7, 2.4.2.8 | AFOLCCFP_02982 | -
Purine-nucleoside phosphorylase (Adenosine) | Adenosine + Phosphate <=> Adenine + Alpha-D-Ribose 1-phosphate | cytosol | 2.4.2.1 | AFOLCCFP_00847 | -
Purine-nucleoside phosphorylase (Deoxyadenosine) | Deoxyadenosine + Phosphate <=> 2-Deoxy-D-ribose 1-phosphate + Adenine | cytosol | 2.4.2.1 | AFOLCCFP_00847 | -
Deoxyuridine phosphorylase | Deoxyuridine + Phosphate <=> 2-Deoxy-D-ribose 1-phosphate + Uracil | cytosol | 2.4.2.1, 2.4.2.2, 2.4.2.3, 2.4.2.4 | AFOLCCFP_00847 or AFOLCCFP_02128 | -
Purine-nucleoside phosphorylase (Deoxyguanosine) | Deoxyguanosine + Phosphate <=> 2-Deoxy-D-ribose 1-phosphate + Guanine | cytosol | 2.4.2.1, 2.4.2.4 | AFOLCCFP_00847 | -
Purine-nucleoside phosphorylase (Deoxyinosine) | Deoxyinosine + Phosphate <=> 2-Deoxy-D-ribose 1-phosphate + Hypoxanthine | cytosol | 2.4.2.1, 2.4.2.4 | AFOLCCFP_00847 | -
Thymidine phosphorylase | Phosphate + Thymidine <=> 2-Deoxy-D-ribose 1-phosphate + Thymine | cytosol | 2.4.2.2, 2.4.2.4 | AFOLCCFP_02128 | -
Hypoxanthine phosphoribosyltransferase (Hypoxanthine) | Hypoxanthine + 5-Phospho-alpha-D-ribose 1-diphosphate => IMP + Diphosphate | cytosol | 2.4.2.8 | AFOLCCFP_01063 or AFOLCCFP_04478 | -
5'-nucleotidase (IMP) | H2O + IMP => Inosine + Phosphate | cytosol | 3.1.3.5, 3.1.3.99 | AFOLCCFP_00077 or AFOLCCFP_04741 | -
Inosine hydrolase | H2O + Inosine => Hypoxanthine + D-Ribose | cytosol | 3.2.2.1, 3.2.2.2, 3.2.2.8 | AFOLCCFP_02546 | -
Purine-nucleoside phosphorylase (Inosine) | Inosine + Phosphate <=> Hypoxanthine + Alpha-D-Ribose 1-phosphate | cytosol | 2.4.2.1, 2.4.2.15 | AFOLCCFP_00847 | -
Purine-nucleoside phosphorylase (Guanosine) | Guanosine + Phosphate <=> Guanine + Alpha-D-Ribose 1-phosphate | cytosol | 2.4.2.1, 2.4.2.15 | AFOLCCFP_00847 | -
Guanine phosphoribosyltransferase | Guanine + 5-Phospho-alpha-D-ribose 1-diphosphate => GMP + Diphosphate | cytosol | 2.4.2.22, 2.4.2.7, 2.4.2.8 | AFOLCCFP_01063 or AFOLCCFP_04478 | -
Guanylate kinase (GMP:ATP) | ATP + GMP <=> ADP + GDP | cytosol | 2.7.4.8 | AFOLCCFP_04588 | -
5'-nucleotidase (GMP) | GMP + H2O => Guanosine + Phosphate | cytosol | 3.1.3.5 | AFOLCCFP_00077 or AFOLCCFP_00285 or AFOLCCFP_04741 | -
Guanosine kinase | ATP + Guanosine => ADP + GMP + H+ | cytosol | 2.7.1.73 | AFOLCCFP_03838 | -
Pyrimidine-nucleoside phosphorylase (uracil) | Phosphate + Uridine <=> Alpha-D-Ribose 1-phosphate + Uracil | cytosol | 2.4.2.2, 2.4.2.3 | AFOLCCFP_02189 | -
Dihydrouracil dehydrogenase (NAD) | 5,6-dihydrouracil + NAD+ <=> H+ + NADH + Uracil | cytosol | 1.3.1.1 | AFOLCCFP_01743 or AFOLCCFP_03813 or (AFOLCCFP_01743 and AFOLCCFP_03813) | -
Uracil phosphoribosyltransferase | 5-Phospho-alpha-D-ribose 1-diphosphate + Uracil => Diphosphate + UMP | cytosol | 2.4.2.9 | AFOLCCFP_03150 | -
5'-nucleotidase (UMP) | H2O + UMP => Phosphate + Uridine | cytosol | 3.1.3.5 | AFOLCCFP_00285 or AFOLCCFP_02119 or AFOLCCFP_04741 | -
Uridine kinase  ATPUridine | ATP + Uridine => ADP + H+ + UMP | cytosol | 2.7.1.213, 2.7.1.48 | AFOLCCFP_02575 | -
UMP kinase | ATP + UMP <=> ADP + UDP | cytosol | 2.7.4.14, 2.7.4.22, 2.7.4.4 | AFOLCCFP_03216 or AFOLCCFP_03524 | -
Uridine kinase (GTP:Uridine) | GTP + Uridine => GDP + H+ + UMP | cytosol | 2.7.1.48 | AFOLCCFP_02575 | -
Insosine kinase | ATP + Inosine => ADP + H+ + IMP | cytosol | 2.7.1.73 | AFOLCCFP_03838 | -
Ap4A synthetase | 2 ATP + H+ => P1,P4-Bis(5'-adenosyl) tetraphosphate + Diphosphate | cytosol | 2.7.7 | AFOLCCFP_03287 | -
Ap4A hydrolase | P1,P4-Bis(5'-adenosyl) tetraphosphate + H2O => 2 ADP + 2 H+ | cytosol | 3.6.1.41 | AFOLCCFP_00687 or AFOLCCFP_01491 | -
ATP amine hydrolysis (spontaneous) | ATP + H2O + H+ => ITP + Ammonium | cytosol | 3.5.4.17, 3.5.4.18 | none (spontaneous) | -
Adentylate kinase (ITP) | AMP + ITP <=> ADP + IDP | cytosol | - | AFOLCCFP_03835 | -
Nucleoside-triphosphatase (ITP) | H2O + ITP => H+ + IDP + Phosphate | cytosol | 3.6.1.5 | AFOLCCFP_01887 or AFOLCCFP_03416 | -
Nucleoside triphosphate pyrophosphorylase (itp) | H2O + ITP => H+ + IMP + Diphosphate | cytosol | 3.6.1.-, 3.6.1.8, 3.6.1.9 | AFOLCCFP_03950 | -
Cytosine deaminase | Cytosine + H2O + H+ => Ammonium + Uracil | cytosol | 3.5.4.1 | AFOLCCFP_00793 or AFOLCCFP_02940 or AFOLCCFP_03194 | -
Cytidylate kinase (CMP) | ATP + CMP <=> ADP + CDP | cytosol | 2.7.4.14, 2.7.4.25 | AFOLCCFP_03216 | -
CDP phosphohydrolase | CDP + H2O => CMP + H+ + Phosphate | cytosol | 3.6.1.5, 3.6.1.6 | AFOLCCFP_04744 | -
Nucleoside-diphosphate kinase (ATP:CDP) | ATP + CDP <=> ADP + CTP | cytosol | 2.7.4.6 | AFOLCCFP_01280 or AFOLCCFP_03835 | -
Nucleoside-triphosphatase (CTP) | CTP + H2O => CDP + H+ + Phosphate | cytosol | 3.6.1.15, 3.6.1.5 | AFOLCCFP_03416 or AFOLCCFP_03845 | -
Pyruvate kinase(4) | CDP + H+ + Phosphoenolpyruvate => CTP + Pyruvate | cytosol | 2.7.1.40 | AFOLCCFP_01308 | -
Nucleoside triphosphate pyrophosphorylase (ctp) | CTP + H2O => CMP + H+ + Diphosphate | cytosol | 3.6.1.65, 3.6.1.8, 3.6.1.9 | AFOLCCFP_04040 or AFOLCCFP_04543 | -
Ribonucleoside triphosphate reductase  CTP | CTP + Reduced thioredoxin => DCTP + H2O + Oxidized thioredoxin | cytosol | 1.17.4.2 | AFOLCCFP_03070 | -
DCTP deaminase | DCTP + H2O + H+ => DUTP + Ammonium | cytosol | 3.5.4.13 | AFOLCCFP_02576 | -
DUTP diphosphatase | DUTP + H2O => DUMP + H+ + Diphosphate | cytosol | 3.6.1.-, 3.6.1.23, 3.6.1.9 | AFOLCCFP_02521 or AFOLCCFP_03848 | -
5'-nucleotidase (dUMP) | DUMP + H2O => Deoxyuridine + Phosphate | cytosol | 3.1.3.5, 3.1.3.89 | AFOLCCFP_00633 or AFOLCCFP_02119 or AFOLCCFP_04741 | -
Deoxyuridine kinase (ATP:Deoxyuridine) | ATP + Deoxyuridine => ADP + DUMP + H+ | cytosol | 2.7.1.145, 2.7.1.21 | AFOLCCFP_01934 | -
Thymidylate synthase | DUMP + 5,10-Methylenetetrahydrofolate => 7,8-Dihydrofolate + DTMP | cytosol | 2.1.1.45 | AFOLCCFP_01259 | -
DTMP kinase | ATP + DTMP <=> ADP + DTDP | cytosol | 2.7.4.12, 2.7.4.13, 2.7.4.9 | AFOLCCFP_01781 | -
Nucleoside-diphosphate kinase (ATP:dTDP) | ATP + DTDP <=> ADP + DTTP | cytosol | 2.7.4.6 | AFOLCCFP_01280 or AFOLCCFP_03835 | -
Nucleoside triphosphate pyrophosphorylase (dttp) | DTTP + H2O => DTMP + H+ + Diphosphate | cytosol | 3.6.1.19, 3.6.1.9 | AFOLCCFP_02521 or AFOLCCFP_03624 or AFOLCCFP_04543 | -
5'-nucleotidase (dTMP) | DTMP + H2O => Phosphate + Thymidine | cytosol | 3.1.3.35, 3.1.3.5, 3.1.3.89 | AFOLCCFP_00633 or AFOLCCFP_02119 or AFOLCCFP_04741 | -
Thymidine kinase (ATP:thymidine) | ATP + Thymidine => ADP + DTMP + H+ | cytosol | 2.7.1.145, 2.7.1.21 | AFOLCCFP_01934 | -
RE2954 | DTDP + H+ + Phosphoenolpyruvate => DTTP + Pyruvate | cytosol | - | AFOLCCFP_01308 | -
Uridylate kinase (dUMP) | ATP + DUMP <=> ADP + DUDP | cytosol | 2.7.4.13, 2.7.4.4, 2.7.4.9 | AFOLCCFP_03524 | -
Nucleoside-diphosphate kinase (ATP:dUDP) | ATP + DUDP <=> ADP + DUTP | cytosol | 2.7.4.6 | AFOLCCFP_01280 or AFOLCCFP_03835 | -
Nucleoside-diphosphate kinase (ATP:dCDP) | ATP + DCDP <=> ADP + DCTP | cytosol | 2.7.4.6 | AFOLCCFP_01280 or AFOLCCFP_03835 | -
Nucleoside triphosphate pyrophosphorylase (dctp) | DCTP + H2O => DCMP + H+ + Diphosphate | cytosol | 3.6.1.12, 3.6.1.65, 3.6.1.9 | AFOLCCFP_02521 or AFOLCCFP_04040 or AFOLCCFP_04543 | -
Cytidylate kinase (dCMP) | ATP + DCMP <=> ADP + DCDP | cytosol | 2.7.4.13, 2.7.4.14, 2.7.4.25 | AFOLCCFP_03216 | -
5'-nucleotidase (dCMP) | DCMP + H2O => Deoxycytidine + Phosphate | cytosol | 3.1.3.5, 3.1.3.89 | AFOLCCFP_00633 or AFOLCCFP_04741 | -
Deoxycytidine deaminase | Deoxycytidine + H2O + H+ => Deoxyuridine + Ammonium | cytosol | 3.5.4.5 | AFOLCCFP_03810 | -
Ribonucleoside-triphosphate reductase (CTP) (flavodoxin) | CTP + Flavodoxin (reduced) - obsolete => DCTP + Flavodoxin (oxidized) - obsolete + H2O | cytosol | - | AFOLCCFP_00269 or (AFOLCCFP_00269 and AFOLCCFP_01845) or (AFOLCCFP_01845 and AFOLCCFP_04795) or (AFOLCCFP_00269 and AFOLCCFP_01845 and AFOLCCFP_01846 and AFOLCCFP_04739) or (AFOLCCFP_01845 and AFOLCCFP_01846 and AFOLCCFP_04739 and AFOLCCFP_04795) | -
Ribonucleoside-diphosphate reductase (CDP) | CDP + Reduced thioredoxin => DCDP + H2O + Oxidized thioredoxin | cytosol | 1.17.4.1 | AFOLCCFP_00858 or AFOLCCFP_02362 or AFOLCCFP_03070 or (AFOLCCFP_03071 and AFOLCCFP_03072) or (AFOLCCFP_03595 and AFOLCCFP_03596) or (AFOLCCFP_00769 and AFOLCCFP_03595 and AFOLCCFP_03596) or (AFOLCCFP_02778 and AFOLCCFP_03595 and AFOLCCFP_03596) | -
Ribonucleoside-diphosphate reductase (CDP) (glutaredoxin) | CDP + Glutaredoxin (reduced) => DCDP + Glutaredoxin (oxidized) + H2O | cytosol | - | AFOLCCFP_01343 or AFOLCCFP_02380 or AFOLCCFP_03072 or (AFOLCCFP_01343 and AFOLCCFP_03072) or (AFOLCCFP_02380 and AFOLCCFP_03072) or (AFOLCCFP_03071 and AFOLCCFP_03072) or (AFOLCCFP_03072 and AFOLCCFP_03694) or (AFOLCCFP_01343 and AFOLCCFP_03071 and AFOLCCFP_03072) or (AFOLCCFP_02380 and AFOLCCFP_03071 and AFOLCCFP_03072) or (AFOLCCFP_03071 and AFOLCCFP_03072 and AFOLCCFP_03694) | -
Diguanylate cyclase | 2 GTP => Cyclic diguanosine monophosphate + 2 Diphosphate | cytosol | - | AFOLCCFP_00083 or AFOLCCFP_01093 or AFOLCCFP_01442 or AFOLCCFP_01443 or AFOLCCFP_01589 or AFOLCCFP_01866 or AFOLCCFP_02765 or AFOLCCFP_02905 or AFOLCCFP_03165 or AFOLCCFP_03336 or AFOLCCFP_03370 or AFOLCCFP_03513 or AFOLCCFP_04056 or AFOLCCFP_04176 or AFOLCCFP_04292 | -
GTP amine hydrolysis (spontaneous) | GTP + H2O + H+ => Ammonium + XTP | cytosol | - | none (spontaneous) | -
Nucleoside triphosphate pyrophosphorylase (xtp) | H2O + XTP => H+ + Diphosphate + Xanthosine 5'-phosphate | cytosol | 3.6.1.-, 3.6.1.66 | AFOLCCFP_03950 | -
5'-nucleotidase (XMP) | H2O + Xanthosine 5'-phosphate => Phosphate + Xanthosine | cytosol | 3.1.3.5 | AFOLCCFP_04741 | -
Xanthosine hydrolase | H2O + Xanthosine => D-Ribose + Xanthine | cytosol | 3.2.2.1 | AFOLCCFP_02546 | -
Xanthine phosphoribosyltransferase | 5-Phospho-alpha-D-ribose 1-diphosphate + Xanthine => Diphosphate + Xanthosine 5'-phosphate | cytosol | 2.4.2.22, 2.4.2.8 | AFOLCCFP_04478 | -
Guanylate cyclase | GTP => 3',5'-Cyclic GMP + Diphosphate | cytosol | 4.6.1.1, 4.6.1.2 | AFOLCCFP_01588 or AFOLCCFP_02319 or AFOLCCFP_02339 or AFOLCCFP_03628 | -
3',5'-cyclic-nucleotide phosphodiesterase | 3',5'-Cyclic GMP + H2O => GMP + H+ | cytosol | 3.1.4.17, 3.1.4.35 | AFOLCCFP_01093 or AFOLCCFP_01384 or AFOLCCFP_02574 or AFOLCCFP_04292 | -
Linear diguanylate phosphodiesterase | 5-Phosphoguanylyl(3->5)guanosine + H2O => 2 GMP + H+ | cytosol | - | AFOLCCFP_00326 | -
Nucleoside diphosphatase  GDP | GDP + H2O => GMP + H+ + Phosphate | cytosol | 3.6.1.42, 3.6.1.5, 3.6.1.6 | AFOLCCFP_02658 or AFOLCCFP_04744 | -
Nucleoside diphosphatase  UDP | H2O + UDP => H+ + Phosphate + UMP | cytosol | 3.1.3.2, 3.6.1.5, 3.6.1.6, 3.6.1.9 | AFOLCCFP_04744 | -
Nucleoside-diphosphate kinase (ATP:GDP) | ATP + GDP <=> ADP + GTP | cytosol | 2.7.4.6 | AFOLCCFP_01280 or AFOLCCFP_03835 | -
Nucleoside-diphosphate kinase (ATP:UDP) | ATP + UDP <=> ADP + UTP | cytosol | 2.7.4.6 | AFOLCCFP_01280 or AFOLCCFP_03835 | -
Nucleoside triphosphate pyrophosphorylase (utp) | H2O + UTP => H+ + Diphosphate + UMP | cytosol | 3.6.1.8, 3.6.1.9 | AFOLCCFP_03624 or AFOLCCFP_04543 | -
Ribonucleoside triphosphate reductase  UTP | Reduced thioredoxin + UTP => DUTP + H2O + Oxidized thioredoxin | cytosol | 1.17.4.2 | AFOLCCFP_03070 | -
Ribonucleoside-triphosphate reductase (UTP) (flavodoxin) | Flavodoxin (reduced) - obsolete + UTP => DUTP + Flavodoxin (oxidized) - obsolete + H2O | cytosol | - | AFOLCCFP_00269 or (AFOLCCFP_00269 and AFOLCCFP_01845) or (AFOLCCFP_01845 and AFOLCCFP_04795) or (AFOLCCFP_00269 and AFOLCCFP_01845 and AFOLCCFP_01846 and AFOLCCFP_04739) or (AFOLCCFP_01845 and AFOLCCFP_01846 and AFOLCCFP_04739 and AFOLCCFP_04795) | -
Nicotinate-nucleotide adenylyltransferase | ATP + H+ + Nicotinate D-ribonucleotide <=> Deamino-NAD+ + Diphosphate | cytosol | 2.7.7.1, 2.7.7.18 | AFOLCCFP_01689 | -
5'-nucleotidase (XMP) | H2O + Xanthosine 5'-phosphate => Phosphate + Xanthosine | periplasm | 3.1.3.5 | AFOLCCFP_03386 or AFOLCCFP_03823 | -
5'-nucleotidase (IMP) | H2O + IMP => Inosine + Phosphate | periplasm | 3.1.3.5, 3.1.3.99 | AFOLCCFP_03386 or AFOLCCFP_03823 | -
5'-nucleotidase (dIMP) (periplasm) | DIMP C10H12N4O7P + H2O => Deoxyinosine + Phosphate | periplasm | - | AFOLCCFP_03386 or AFOLCCFP_03823 | -
5'-nucleotidase (dUMP) | DUMP + H2O => Deoxyuridine + Phosphate | periplasm | 3.1.3.5, 3.1.3.89 | AFOLCCFP_03386 or AFOLCCFP_03823 | -
5'-nucleotidase (UMP) | H2O + UMP => Phosphate + Uridine | periplasm | 3.1.3.5 | AFOLCCFP_03386 or AFOLCCFP_03823 or AFOLCCFP_04174 | -
5'-nucleotidase (dCMP) | DCMP + H2O => Deoxycytidine + Phosphate | periplasm | 3.1.3.5, 3.1.3.89 | AFOLCCFP_03386 or AFOLCCFP_03823 | -
5'-nucleotidase (CMP) | CMP + H2O => Cytidine + Phosphate | cytosol | 3.1.3.5, 3.1.3.91 | AFOLCCFP_00285 or AFOLCCFP_04741 | -
Cytidine deaminase | Cytidine + H2O + H+ => Ammonium + Uridine | cytosol | 3.5.4.5 | AFOLCCFP_03810 | -
ATP:cytidine 5'-phosphotransferase | ATP + Cytidine => ADP + CMP + H+ | cytosol | 2.7.1.213, 2.7.1.48 | AFOLCCFP_02575 | -
Cytidine kinase (GTP) | Cytidine + GTP => CMP + GDP + H+ | cytosol | 2.7.1.213, 2.7.1.48 | AFOLCCFP_02575 | -
5'-nucleotidase (CMP) | CMP + H2O => Cytidine + Phosphate | periplasm | 3.1.3.5, 3.1.3.91 | AFOLCCFP_03386 or AFOLCCFP_03823 or AFOLCCFP_04174 | -
5'-nucleotidase (dTMP) | DTMP + H2O => Phosphate + Thymidine | periplasm | 3.1.3.35, 3.1.3.5, 3.1.3.89 | AFOLCCFP_03386 or AFOLCCFP_03823 | -
5'-nucleotidase (dAMP) | DAMP + H2O => Deoxyadenosine + Phosphate | periplasm | 3.1.3.5, 3.1.3.89 | AFOLCCFP_03386 or AFOLCCFP_03823 | -
5'-nucleotidase (AMP) | AMP + H2O => Adenosine + Phosphate | cytosol | 3.1.3.5 | AFOLCCFP_00077 or AFOLCCFP_00285 or AFOLCCFP_04741 | -
Adenosine deaminase | Adenosine + H2O + H+ => Inosine + Ammonium | cytosol | 3.5.4.4 | AFOLCCFP_00605 | -
Adenosine kinase | Adenosine + ATP => ADP + AMP + H+ | cytosol | 2.7.1.20, 2.7.1.74 | AFOLCCFP_03835 | -
5'-nucleotidase (AMP) | AMP + H2O => Adenosine + Phosphate | periplasm | 3.1.3.5 | AFOLCCFP_03386 or AFOLCCFP_03823 or AFOLCCFP_04174 | -
5'-nucleotidase (dGMP) | DGMP + H2O => Deoxyguanosine + Phosphate | periplasm | 3.1.3.5, 3.1.3.89 | AFOLCCFP_03386 or AFOLCCFP_03823 | -
5'-nucleotidase (GMP) | GMP + H2O => Guanosine + Phosphate | periplasm | 3.1.3.5 | AFOLCCFP_03386 or AFOLCCFP_03823 or AFOLCCFP_04174 | -
Nucleoside-triphosphatase (GTP) | GTP + H2O => GDP + H+ + Phosphate | cytosol | 3.6.1.15, 3.6.1.5, 3.6.5.1, 3.6.5.2, 3.6.5.3, 3.6.5.4, 3.6.5.5, 3.6.5.6 | AFOLCCFP_00188 or AFOLCCFP_00755 or AFOLCCFP_01233 or AFOLCCFP_01605 or AFOLCCFP_02693 or AFOLCCFP_03416 or AFOLCCFP_03630 or AFOLCCFP_04076 or (AFOLCCFP_00251 and AFOLCCFP_02693) | -
Nucleoside-triphosphatase (GTP) (periplasm) | GTP + H2O => GDP + H+ + Phosphate | periplasm | 3.6.1.15, 3.6.1.5, 3.6.5.1, 3.6.5.2, 3.6.5.3, 3.6.5.4, 3.6.5.5, 3.6.5.6 | AFOLCCFP_01103 | -
Nucleoside triphosphate pyrophosphorylase (gtp) | GTP + H2O => GMP + H+ + Diphosphate | cytosol | 3.6.1.-, 3.6.1.8, 3.6.1.9 | AFOLCCFP_04051 or AFOLCCFP_04543 | -
Nucleoside triphosphate pyrophosphorylase (atp) | ATP + H2O => AMP + H+ + Diphosphate | cytosol | 3.6.1.8, 3.6.1.9 | AFOLCCFP_01175 or AFOLCCFP_04543 | -
Nucleoside triphosphate tripolyhydrolase | GTP + H2O => Guanosine + Inorganic triphosphate | cytosol | - | AFOLCCFP_01371 | -
Pyruvate kinase(2) | H+ + Phosphoenolpyruvate + UDP => Pyruvate + UTP | cytosol | 2.7.1.40 | AFOLCCFP_01308 | -
Pyruvate kinase(3) | GDP + H+ + Phosphoenolpyruvate => GTP + Pyruvate | cytosol | 2.7.1.40 | AFOLCCFP_01308 | -
Ribonucleoside-diphosphate reductase (ADP) | ADP + Reduced thioredoxin => DADP + H2O + Oxidized thioredoxin | cytosol | 1.17.4.1 | AFOLCCFP_00858 or AFOLCCFP_02362 or AFOLCCFP_03070 or (AFOLCCFP_03071 and AFOLCCFP_03072) or (AFOLCCFP_03595 and AFOLCCFP_03596) or (AFOLCCFP_00769 and AFOLCCFP_03595 and AFOLCCFP_03596) or (AFOLCCFP_02778 and AFOLCCFP_03595 and AFOLCCFP_03596) | -
Deoxyadenylate kinase | ATP + DAMP <=> ADP + DADP | cytosol | 2.7.4.11, 2.7.4.13, 2.7.4.3 | AFOLCCFP_03835 | -
Nucleoside-diphosphate kinase (ATP:dADP) | ATP + DADP <=> ADP + DATP | cytosol | 2.7.4.6 | AFOLCCFP_01280 or AFOLCCFP_03835 | -
DATP amine hydrolysis (spontaneous) | DATP + H2O + H+ => DITP(4-) + Ammonium | cytosol | - | none (spontaneous) | -
Nucleoside triphosphate pyrophosphorylase (ditp) | DITP(4-) + H2O => DIMP C10H12N4O7P + H+ + Diphosphate | cytosol | 3.6.1.-, 3.6.1.66 | AFOLCCFP_03950 | -
5'-nucleotidase (dIMP) | DIMP C10H12N4O7P + H2O => Deoxyinosine + Phosphate | cytosol | - | AFOLCCFP_00077 or AFOLCCFP_00633 or AFOLCCFP_04741 | -
Nucleoside triphosphate pyrophosphorylase (datp) | DATP + H2O => DAMP + H+ + Diphosphate | cytosol | 3.6.1.19, 3.6.1.9 | AFOLCCFP_02238 or AFOLCCFP_04543 | -
5'-nucleotidase (dAMP) | DAMP + H2O => Deoxyadenosine + Phosphate | cytosol | 3.1.3.5, 3.1.3.89 | AFOLCCFP_00633 or AFOLCCFP_04741 | -
Deoxyadenosine deaminase | Deoxyadenosine + H2O + H+ => Deoxyinosine + Ammonium | cytosol | 3.5.4.4 | AFOLCCFP_00605 | -
Ribonucleoside-diphosphate reductase (ADP) (glutaredoxin) | ADP + Glutaredoxin (reduced) => DADP + Glutaredoxin (oxidized) + H2O | cytosol | - | AFOLCCFP_01343 or AFOLCCFP_02380 or AFOLCCFP_03072 or (AFOLCCFP_01343 and AFOLCCFP_03072) or (AFOLCCFP_02380 and AFOLCCFP_03072) or (AFOLCCFP_03071 and AFOLCCFP_03072) or (AFOLCCFP_03072 and AFOLCCFP_03694) or (AFOLCCFP_01343 and AFOLCCFP_03071 and AFOLCCFP_03072) or (AFOLCCFP_02380 and AFOLCCFP_03071 and AFOLCCFP_03072) or (AFOLCCFP_03071 and AFOLCCFP_03072 and AFOLCCFP_03694) | -
Ribonucleoside-diphosphate reductase (GDP) | GDP + Reduced thioredoxin => DGDP + H2O + Oxidized thioredoxin | cytosol | 1.17.4.1 | AFOLCCFP_00858 or AFOLCCFP_02362 or AFOLCCFP_03070 or (AFOLCCFP_03071 and AFOLCCFP_03072) or (AFOLCCFP_03595 and AFOLCCFP_03596) or (AFOLCCFP_00769 and AFOLCCFP_03595 and AFOLCCFP_03596) or (AFOLCCFP_02778 and AFOLCCFP_03595 and AFOLCCFP_03596) | -
Deoxyguanylate kinase (dGMP:ATP) | ATP + DGMP <=> ADP + DGDP | cytosol | 2.7.4.12, 2.7.4.13, 2.7.4.8 | AFOLCCFP_04588 | -
Nucleoside-diphosphate kinase (ATP:dGDP) | ATP + DGDP <=> ADP + DGTP | cytosol | 2.7.4.6 | AFOLCCFP_01280 or AFOLCCFP_03835 | -
Nucleoside triphosphate pyrophosphorylase (dgtp) | DGTP + H2O => DGMP + H+ + Diphosphate | cytosol | 3.6.1.-, 3.6.1.19, 3.6.1.9 | AFOLCCFP_04051 or AFOLCCFP_04543 | -
5'-nucleotidase (dGMP) | DGMP + H2O => Deoxyguanosine + Phosphate | cytosol | 3.1.3.5, 3.1.3.89 | AFOLCCFP_00077 or AFOLCCFP_00633 or AFOLCCFP_04741 | -
Nucleoside triphosphate tripolyhydrolase | DGTP + H2O => Deoxyguanosine + Inorganic triphosphate | cytosol | 3.1.5.1 | AFOLCCFP_01371 | -
Ribonucleoside-diphosphate reductase (GDP) (glutaredoxin) | GDP + Glutaredoxin (reduced) => DGDP + Glutaredoxin (oxidized) + H2O | cytosol | - | AFOLCCFP_01343 or AFOLCCFP_02380 or AFOLCCFP_03072 or (AFOLCCFP_01343 and AFOLCCFP_03072) or (AFOLCCFP_02380 and AFOLCCFP_03072) or (AFOLCCFP_03071 and AFOLCCFP_03072) or (AFOLCCFP_03072 and AFOLCCFP_03694) or (AFOLCCFP_01343 and AFOLCCFP_03071 and AFOLCCFP_03072) or (AFOLCCFP_02380 and AFOLCCFP_03071 and AFOLCCFP_03072) or (AFOLCCFP_03071 and AFOLCCFP_03072 and AFOLCCFP_03694) | -
Ribonucleoside-diphosphate reductase (UDP) | Reduced thioredoxin + UDP => DUDP + H2O + Oxidized thioredoxin | cytosol | 1.17.4.1 | AFOLCCFP_00858 or AFOLCCFP_02362 or AFOLCCFP_03070 or (AFOLCCFP_03071 and AFOLCCFP_03072) or (AFOLCCFP_03595 and AFOLCCFP_03596) or (AFOLCCFP_00769 and AFOLCCFP_03595 and AFOLCCFP_03596) or (AFOLCCFP_02778 and AFOLCCFP_03595 and AFOLCCFP_03596) | -
Ribonucleoside-diphosphate reductase (UDP) (glutaredoxin) | Glutaredoxin (reduced) + UDP => DUDP + Glutaredoxin (oxidized) + H2O | cytosol | - | AFOLCCFP_01343 or AFOLCCFP_02380 or AFOLCCFP_03072 or (AFOLCCFP_01343 and AFOLCCFP_03072) or (AFOLCCFP_02380 and AFOLCCFP_03072) or (AFOLCCFP_03071 and AFOLCCFP_03072) or (AFOLCCFP_03072 and AFOLCCFP_03694) or (AFOLCCFP_01343 and AFOLCCFP_03071 and AFOLCCFP_03072) or (AFOLCCFP_02380 and AFOLCCFP_03071 and AFOLCCFP_03072) or (AFOLCCFP_03071 and AFOLCCFP_03072 and AFOLCCFP_03694) | -
Ribonucleoside triphosphate reductase  ATP | ATP + Reduced thioredoxin => DATP + H2O + Oxidized thioredoxin | cytosol | 1.17.4.2 | AFOLCCFP_03070 | -
Ribonucleoside-triphosphate reductase (ATP) (flavodoxin) | ATP + Flavodoxin (reduced) - obsolete => DATP + Flavodoxin (oxidized) - obsolete + H2O | cytosol | - | AFOLCCFP_00269 or (AFOLCCFP_00269 and AFOLCCFP_01845) or (AFOLCCFP_01845 and AFOLCCFP_04795) or (AFOLCCFP_00269 and AFOLCCFP_01845 and AFOLCCFP_01846 and AFOLCCFP_04739) or (AFOLCCFP_01845 and AFOLCCFP_01846 and AFOLCCFP_04739 and AFOLCCFP_04795) | -
Ribonucleoside triphosphate reductase  GTP | GTP + Reduced thioredoxin => DGTP + H2O + Oxidized thioredoxin | cytosol | 1.17.4.2 | AFOLCCFP_03070 | -
Ribonucleoside-triphosphate reductase (GTP) (flavodoxin) | Flavodoxin (reduced) - obsolete + GTP => DGTP + Flavodoxin (oxidized) - obsolete + H2O | cytosol | - | AFOLCCFP_00269 or (AFOLCCFP_00269 and AFOLCCFP_01845) or (AFOLCCFP_01845 and AFOLCCFP_04795) or (AFOLCCFP_00269 and AFOLCCFP_01845 and AFOLCCFP_01846 and AFOLCCFP_04739) or (AFOLCCFP_01845 and AFOLCCFP_01846 and AFOLCCFP_04739 and AFOLCCFP_04795) | -

Genes: AFOLCCFP_02809, AFOLCCFP_04174, AFOLCCFP_04741, AFOLCCFP_00605, AFOLCCFP_03835, AFOLCCFP_00836, AFOLCCFP_01717, AFOLCCFP_02402, AFOLCCFP_00075, AFOLCCFP_01408, AFOLCCFP_02982, AFOLCCFP_01776, AFOLCCFP_00687, AFOLCCFP_01491, AFOLCCFP_03287, AFOLCCFP_04744, AFOLCCFP_00793, AFOLCCFP_02940, AFOLCCFP_03194, AFOLCCFP_03810, AFOLCCFP_02575, AFOLCCFP_03216, AFOLCCFP_02576, AFOLCCFP_04588, AFOLCCFP_00083, AFOLCCFP_01093, AFOLCCFP_01442, AFOLCCFP_01443, AFOLCCFP_01589, AFOLCCFP_01866, AFOLCCFP_02765, AFOLCCFP_02905, AFOLCCFP_03165, AFOLCCFP_03336, AFOLCCFP_03370, AFOLCCFP_03513, AFOLCCFP_04056, AFOLCCFP_04176, AFOLCCFP_04292, AFOLCCFP_01781, AFOLCCFP_01743, AFOLCCFP_03813, AFOLCCFP_01934, AFOLCCFP_00847, AFOLCCFP_02128, AFOLCCFP_02521, AFOLCCFP_03848, AFOLCCFP_03838, AFOLCCFP_01588, AFOLCCFP_02319, AFOLCCFP_02339, AFOLCCFP_03628, AFOLCCFP_01063, AFOLCCFP_04478, AFOLCCFP_02546, AFOLCCFP_00326, AFOLCCFP_02658, AFOLCCFP_01280, AFOLCCFP_01689, AFOLCCFP_00633, AFOLCCFP_02119, AFOLCCFP_03386, AFOLCCFP_03823, AFOLCCFP_00077, AFOLCCFP_00285, AFOLCCFP_01887, AFOLCCFP_03416, AFOLCCFP_00188, AFOLCCFP_00755, AFOLCCFP_01233, AFOLCCFP_01605, AFOLCCFP_02693, AFOLCCFP_03630, AFOLCCFP_04076, AFOLCCFP_00251, AFOLCCFP_01103, AFOLCCFP_03845, AFOLCCFP_04051, AFOLCCFP_04543, AFOLCCFP_03950, AFOLCCFP_04040, AFOLCCFP_02238, AFOLCCFP_01175, AFOLCCFP_03624, AFOLCCFP_01371, AFOLCCFP_01410, AFOLCCFP_02881, AFOLCCFP_01384, AFOLCCFP_02574, AFOLCCFP_01308, AFOLCCFP_02189, AFOLCCFP_00858, AFOLCCFP_02362, AFOLCCFP_03070, AFOLCCFP_03071, AFOLCCFP_03072, AFOLCCFP_03595, AFOLCCFP_03596, AFOLCCFP_00769, AFOLCCFP_02778, AFOLCCFP_01343, AFOLCCFP_02380, AFOLCCFP_03694, AFOLCCFP_00269, AFOLCCFP_01845, AFOLCCFP_04795, AFOLCCFP_01846, AFOLCCFP_04739, AFOLCCFP_01259, AFOLCCFP_03524, AFOLCCFP_03150